One subsystem of AGORA2 Blautia wexlerae AGR2146, a genome-scale metabolic model of Blautia wexlerae AGR2146, version 2.01: 17 reactions and 26 genes.

1. 5-deoxyadenosine nuclosidase
   5-Deoxyadenosine + H2O -> 5-deoxyribose + Adenine  (cytosol)

2. acetylornithine transaminase, EC 2.6.1.11
   N(2)-acetyl-L-ornithine + 2-Oxoglutarate <-> 2-acetamido-5-oxopentanoate + L-glutamate  (cytosol)
   Genes: G599_RS0106985 or G599_RS0111540

3. glutamate 5-kinase, EC 2.7.2.11
   ATP + L-glutamate -> ADP + L-Glutamate 5-phosphate  (cytosol)
   Genes: G599_RS0107305

4. Glutamate-5-semialdehyde dehydrogenase, reversible, EC 1.2.1.41
   L-Glutamate 5-phosphate + H+ + NADPH <-> L-Glutamate 5-semialdehyde + NADP+ + phosphate  (cytosol)
   Genes: G599_RS0107320

5. ornithine transacetylase, EC 2.3.1.35
   N(2)-acetyl-L-ornithine + L-glutamate <-> N-acetyl-L-glutamate(2-) + Ornithine  (cytosol)
   Genes: G599_RS0111550

6. acetylglutamate kinase, EC 2.7.2.8
   N-acetyl-L-glutamate(2-) + ATP -> N-acetyl-L-gamma-glutamyl phosphate(3-) + ADP  (cytosol)
   Genes: G599_RS0111545

7. allophanate hydrolase, EC 3.5.1.54
   Allophanate + H2O + 3 H+ -> 2 CO2 + 2 Ammonium  (cytosol)
   Genes: G599_RS0109070 and G599_RS0109075

8. arginine decarboxylase, EC 4.1.1.19
   L-arginine + H+ -> agmatinium(2+) + CO2  (cytosol)
   Genes: G599_RS18890 or G599_RS0106835

9. Agmantine deiminase, EC 3.5.3.12
   agmatinium(2+) + H2O -> N-Carbamoylputrescine + Ammonium  (cytosol)
   Genes: G599_RS0106815

10. Carbamate kinase
   ATP + CO2 + Ammonium -> ADP + Carbamoyl phosphate + 2 H+  (cytosol)
   Genes: G599_RS0102695 or G599_RS0101070

11. L-Erythro-4-Hydroxyglutamate:2-Oxoglutarate Aminotransferase, EC 2.6.1.1
   2-Oxoglutarate + erythro-4-hydroxy-L-glutamate(1-) -> 4-hydroxy-2-oxoglutarate(2-) + L-glutamate  (cytosol)
   Genes: G599_RS0108145 or G599_RS0115455

12. methylthioadenosine nucleosidase, EC 3.2.2.16
   5-Methylthioadenosine + H2O -> 5-Methylthio-D-ribose + Adenine  (cytosol)
   Genes: G599_RS0104925 and G599_RS0104925

13. 5-methylthioribose kinase, EC 2.7.1.100
   5-Methylthio-D-ribose + ATP -> 5-Methylthio-5-deoxy-D-ribose 1-phosphate + ADP + H+  (cytosol)
   Genes: G599_RS0112885

14. 5-Methylthioribose-1-Phosphate Isomerase, EC 5.3.1.23
   5-Methylthio-5-deoxy-D-ribose 1-phosphate <-> 5-Methylthio-5-deoxy-D-ribulose 1-phosphate  (cytosol)
   Genes: G599_RS0112890

15. L-ProlineNADP+ 5-oxidoreductase, EC 1.5.1.2
   NADP+ + L-proline <-> 1-Pyrroline-5-carboxylate + 2 H+ + NADPH  (cytosol)
   Genes: G599_RS0110655

16. L-ProlineNAD+ 5-Oxidoreductase, EC 1.5.1.2, 1.5.99.8
   NAD+ + L-proline -> 1-Pyrroline-5-carboxylate + 2 H+ + NADH  (cytosol)
   Genes: G599_RS0110655

17. urease, EC 3.5.1.5
   H2O + 2 H+ + Urea -> CO2 + 2 Ammonium  (cytosol)
   Genes: (G599_RS0110500 and G599_RS0110495 and G599_RS0110490) or (G599_RS0110515 and G599_RS0110530 and G599_RS0110520 and G599_RS0110525)

Genes: G599_RS0111545, G599_RS0106985, G599_RS0111540, G599_RS0106815, G599_RS0109070, G599_RS0109075, G599_RS18890, G599_RS0106835, G599_RS0102695, G599_RS0101070, G599_RS0108145, G599_RS0115455, G599_RS0107320, G599_RS0107305, G599_RS0104925, G599_RS0112890, G599_RS0112885, G599_RS0111550, G599_RS0110655, G599_RS0110500, G599_RS0110495, G599_RS0110490, G599_RS0110515, G599_RS0110530, G599_RS0110520, G599_RS0110525

Subsystem: Arginine and proline metabolism